Cardiolipin Biosynthesis CL(a-13:0/18:0/20:0/24:0) (SMP0239622)

Organism: Homo sapiens
Category: Metabolite Pathway / Metabolic

Description:
Cardiolipin (CL) is an important component of the inner mitochondrial membrane where it constitutes about 20% of the total lipid composition. It is essential for the optimal function of numerous enzymes that are involved in mitochondrial energy metabolism (Wikipedia). Cardiolipin biosynthesis occurs mainly in the mitochondria, but there also exists an alternative synthesis route for CDP-diacylglycerol that takes place in the endoplasmic reticulum. This second route may supplement this pathway. All membrane-localized enzymes are coloured dark green in the image. First, dihydroxyacetone phosphate (or glycerone phosphate) from glycolysis is used by the cytosolic enzyme glycerol-3-phosphate dehydrogenase [NAD(+)] to synthesize sn-glycerol 3-phosphate. Second, the mitochondrial outer membrane enzyme glycerol-3-phosphate acyltransferase esterifies an acyl-group to the sn-1 position of sn-glycerol 3-phosphate to form 1-acyl-sn-glycerol 3-phosphate (lysophosphatidic acid or LPA). Third, the enzyme 1-acyl-sn-glycerol-3-phosphate acyltransferase converts LPA into phosphatidic acid (PA or 1,2-diacyl-sn-glycerol 3-phosphate) by esterifying an acyl-group to the sn-2 position of the glycerol backbone. PA is then transferred to the inner mitochondrial membrane to continue cardiolipin synthesis. Fourth, magnesium-dependent phosphatidate cytidylyltransferase catalyzes the conversion of PA into CDP-diacylglycerol. Fifth, CDP-diacylglycerol--glycerol-3-phosphate 3-phosphatidyltransferase synthesizes phosphatidylglycerophosphate (PGP). Sixth, phosphatidylglycerophosphatase and protein-tyrosine phosphatase dephosphorylates PGP to form phosphatidylglycerol (PG). Last, cardiolipin synthase catalyzes the synthesis of cardiolipin by transferring a phosphatidyl group from a second CDP-diacylglycerol to PG. It requires a divalent metal cation cofactor.

Reactions among these elements:
1. Dihydroxyacetone phosphate + NADH => Glycerol 3-phosphate + NAD; catalyst: Glycerol-3-phosphate dehydrogenase [NAD(+)], cytoplasmic (GPD1)
2. Anteisotridecanoyl-CoA + Glycerol 3-phosphate => Coenzyme A + LysoPA(a-13:0/0:0); catalyst: Glycerol-3-phosphate acyltransferase (GPAM)

Proteins:
Glycerol-3-phosphate dehydrogenase [NAD(+)], cytoplasmic (GPD1, P21695); 1-Acyl-sn-glycerol-3-phosphate acyltransferase epsilon (AGPAT5, Q9NUQ2); Phosphatidate cytidylyltransferase 2 (CDS2, O95674); CDP-diacylglycerol--glycerol-3-phosphate 3-phosphatidyltransferase, mitochondrial (PGS1, Q32NB8); Phosphatidylglycerophosphatase and protein-tyrosine phosphatase 1 (PTPMT1, Q8WUK0); Cardiolipin synthase (CRLS1, Q9UJA2); Glycerol-3-phosphate acyltransferase

Genes in the diagram:
GPAM

Metabolites:
Anteisotridecanoyl-CoA; CDP-DG(20:0/24:0); Coenzyme A; Cytidine monophosphate; Cytidine triphosphate; Dihydroxyacetone phosphate; Glycerol 3-phosphate; Hydrogen Ion; LysoPA(a-13:0/0:0); NAD; NADH; PG(16:0/16:0); Phosphate; Pyrophosphate; Stearoyl-CoA; Water

References:
PMID 16678169, PMID 21173190, PMID 22409430, PMID 18238778, PMID 24549054, PMID 7772607, PMID 14702039, PMID 17974005